One subsystem of AGORA2 Bacillus cereus VD045, a genome-scale metabolic model of Bacillus cereus VD045, version 2.01: 80 reactions and 62 genes.

1. dTDP-4-amino-4,6-dideoxy-D-glucose ammonia-lyase(dTDP-3-oxo-4,6-dideoxy-D-glucose-forming)
   dTDP-4-amino-4,6-dideoxy-D-galactose ⇌ dTDP-3-oxo-4,6-dideoxy-D-glucose + Ammonium  (cytosol)
   Genes: WP_000960326.1 or IIE_RS20155

2. R07384
   CMP + 2 H+ + Plasmenylethanolamine ⇌ 1-Alkenyl-2-acylglycerol + CDP-ethanolamine(1-)  (cytosol)
   Genes: IIE_RS05625 or WP_000893060.1
   MetaNetX MNXR17268

3. Plasmenylethanolamine ethanolamine phosphohydrolase
   H2O + Plasmenylethanolamine ⇌ 1-Alkenyl-2-acylglycerol + O-phosphonatoethanaminium(1-)  (cytosol)
   Genes: WP_000730997.1
   MetaNetX MNXR17265

4. CDP-glycerol polyglycerophosphate glycerophosphotransferase
   N-Acetyl-beta-D-mannosaminyl-1,4-N-acetyl-D- glucosaminyldiphosphoundecaprenol + 45 CDPglycerol ⇌ 45 CMP + 45 H+ + Prenol-45n teichoic acid  (cytosol)
   MetaNetX MNXR28650

5. D-alanine-polyphosphoribitol ligase
   45 D-alanine + 45 ATP + Prenol-45n teichoic acid → 45 AMP + 45 H2O + 45 Diphosphate + Prenol-45n teichoic acid-alanine substituted  (cytosol)
   Genes: (IIE_RS10890 or IIE_RS17985) and IIE_RS17970 and (WP_000807310.1 or IIE_RS17980) and IIE_RS17975
   MetaNetX MNXR28649

6. Teichoic acid D-alanine substituted export
   Peptidoglycan polymer (n-1 subunits) + Prenol-45n teichoic acid-alanine substituted ⇌ glycerol teichoic acid (n=45), linked, D-ala substituted + Undecaprenyl phosphate  (cytosol)
   MetaNetX MNXR28654

7. UDP-N-acetylglucosamine:undecaprenylphosphate N-acetylglucosamine -1-phosphate transferase, EC 2.7.8.33
   UDP-N-acetyl-alpha-D-glucosamine(2-) + Undecaprenyl phosphate → UMP + Undecaprenyl diphospho N-acetyl-glucosamine  (cytosol)
   Genes: IIE_RS22525
   MetaNetX MNXR81467

8. Minor teichoic acid synthesis (n=30)
   H2O + 30 UDP-N-acetyl-D-galactosamine(2-) + 30 UDPglucose ⇌ minor teichoic acid (acetylgalactosamine glucose phosphate, n=30) + 30 UDP + 30 UMP  (cytosol)
   MetaNetX MNXR84311

9. teichuronic acid n=45 unlinked GalNAc-GlcA repeated
   45 UDP-N-acetyl-D-galactosamine(2-) + 45 UDP-D-glucuronate ⇌ 45 H+ + teichuronic acid (GlcA + GalNac, 45 repeating unit) + 45 UDP + 45 UMP  (cytosol)
   Genes: IIE_RS16870 and IIE_RS16865 and unknown genes
   MetaNetX MNXR67395

10. phospho-N-acetylmuramoyl-pentapeptide-transferase (gamma-glutamate), EC 2.7.8.13
   UDP-N-acetylmuramoyl-L-alanyl-gamma-D-glutamyl-L-lysyl-D-alanyl-D-alanine + Undecaprenyl phosphate → Undecaprenyl-diphospho-N-acetylmuramoyl-L-alanyl-gamma-D-glutamyl-L-lysyl-D-alanyl-D-alanine + UMP  (cytosol)
   Genes: IIE_RS05625 or WP_000893060.1
   MetaNetX MNXR55822

11. UDP-N-acetylglucosamine-N-acetylmuramyl-(pentapeptide)pyrophosphoryl-undecaprenol N-acetylglucosamine transferase, EC 2.4.1.227
   Undecaprenyl-diphospho-N-acetylmuramoyl-L-alanyl-gamma-D-glutamyl-L-lysyl-D-alanyl-D-alanine + UDP-N-acetyl-alpha-D-glucosamine(2-) → H+ + Undecaprenyl-diphospho-N-acetylmuramoyl-(N-acetylglucosamine)-L-alanyl-gamma-D-glutamyl-L-lysyl-D-alanyl-D-alanine + UDP  (cytosol)
   Genes: IIE_RS03530 or WP_025689214.1 or WP_000724776.1 or WP_000047562.1 or IIE_RS06455 or IIE_RS05640
   MetaNetX MNXR55984

12. glutamine synthetase (uaaGgla), EC 6.3.1.2
   ATP + Ammonium + Undecaprenyl-diphospho-N-acetylmuramoyl-(N-acetylglucosamine)-L-alanyl-gamma-D-glutamyl-L-lysyl-D-alanyl-D-alanine → ADP + H+ + phosphate + Undecaprenyl-diphospho-N-acetylmuramoyl-(N-acetylglucosamine)-L-alanyl-D-isoglutaminyl-L-lysyl-D-alanyl-D-alanine  (cytosol)
   Genes: IIE_RS06675
   MetaNetX MNXR83020

13. phospho-N-acetylmuramoyl-pentapeptide-transferase (meso-2,6-diaminopimelate), EC 2.7.8.13
   Undecaprenyl phosphate + UDP-N-acetylmuramoyl-L-alanyl-D-glutamyl-meso-2,6-diaminopimeloyl-D-alanyl-D-alanine → Undecaprenyl-diphospho-N-acetylmuramoyl-L-alanyl-D-glutamyl-meso-2,6-diaminopimeloyl-D-alanyl-D-alanine + UMP  (cytosol)
   Genes: IIE_RS05625 or WP_000893060.1
   MetaNetX MNXR4101

14. UDP-N-acetylglucosamine-N-acetylmuramyl-(pentapeptide)pyrophosphoryl-undecaprenol N-acetylglucosamine transferase, EC 2.4.1.227
   UDP-N-acetyl-alpha-D-glucosamine(2-) + Undecaprenyl-diphospho-N-acetylmuramoyl-L-alanyl-D-glutamyl-meso-2,6-diaminopimeloyl-D-alanyl-D-alanine → H+ + Undecaprenyl-diphospho-N-acetylmuramoyl-(N-acetylglucosamine)-L-ala-D-glu-meso-2,6-diaminopimeloyl-D-ala-D-ala + UDP  (cytosol)
   Genes: WP_000724776.1 or WP_025689214.1 or IIE_RS03530 or IIE_RS06455 or IIE_RS05640 or WP_000047562.1
   MetaNetX MNXR55985

15. glutamine synthetase (uaagmda), EC 6.3.1.2
   ATP + Ammonium + Undecaprenyl-diphospho-N-acetylmuramoyl-(N-acetylglucosamine)-L-ala-D-glu-meso-2,6-diaminopimeloyl-D-ala-D-ala → ADP + H+ + phosphate + Undecaprenyl-diphospho-N-acetylmuramoyl-(N-acetylglucosamine)-L-alanyl-D-glutaminyl-meso-2,6-diaminopimeloyl-D-alanyl-D-alanine  (cytosol)
   Genes: IIE_RS06675
   MetaNetX MNXR83021

16. Peptidoglycan subunit synthesis
   Peptidoglycan polymer (n-1 subunits) + H+ + Undecaprenyl-diphospho-N-acetylmuramoyl-(N-acetylglucosamine)-L-ala-D-glu-meso-2,6-diaminopimeloyl-D-ala-D-ala → Peptidoglycan polymer (n subunits) + CO2 + Undecaprenyl diphosphate  (cytosol)
   Genes: IIE_RS19355 or IIE_RS17535 or IIE_RS13400 or IIE_RS23405 or IIE_RS17055
   MetaNetX MNXR67415

17. undecaprenyl-diphosphatase, EC 3.6.1.27
   H2O + Undecaprenyl diphosphate → H+ + phosphate + Undecaprenyl phosphate  (cytosol)
   Genes: WP_000796253.1 or IIE_RS32740 or WP_001279957.1 or IIE_RS29465 or WP_001110126.1 or IIE_RS11575 or WP_000010592.1 or IIE_RS17910
   MetaNetX MNXR55989

18. Teichoic acid glucose substituted export
   Peptidoglycan polymer (n-1 subunits) + Prenol-45n teichoic acid-glucose substituted ⇌ glycerol teichoic acid (n=45), linked, glucose substituted + Undecaprenyl phosphate  (cytosol)
   MetaNetX MNXR28653

19. Teichoic acid unsubstituted export
   Peptidoglycan polymer (n-1 subunits) + Prenol-45n teichoic acid ⇌ glycerol teichoic acid (n=45), linked, unsubstituted + Undecaprenyl phosphate  (cytosol)
   MetaNetX MNXR28652

20. Polyglycerol-phosphate alpha-glucosyltransferase
   Prenol-45n teichoic acid + 45 UDPglucose ⇌ 45 H+ + Prenol-45n teichoic acid-glucose substituted + 45 UDP  (cytosol)
   Genes: IIE_RS23630
   MetaNetX MNXR80491

21. Ethanolamine ammonia-lyase, EC 4.3.1.7
   Ethanolamine → Acetaldehyde + Ammonium  (cytosol)
   Genes: WP_000625682.1 or IIE_RS27715
   Rhea 15316; KEGG R00749; MetaNetX MNXR97968

22. glucosamine-1-phosphate N-acetyltransferase, EC 2.3.1.157
   Acetyl-CoA + D-Glucosamine 1-phosphate → N-Acetyl-D-glucosamine 1-phosphate + CoA + H+  (cytosol)
   Genes: 1053225.3.4847_5_4.peg
   MetaNetX MNXR2417

23. glutamine synthetase (uaaAgld), EC 6.3.1.2
   ATP + Ammonium + Undecaprenyl-diphospho-N-acetylmuramoyl-(N-acetylglucosamine)-L-alanyl-D-glutamyl-L-lysyl-D-alanyl-D-alanine → ADP + H+ + phosphate + Undecaprenyl-diphospho-N-acetylmuramoyl-(N-acetylglucosamine)-L-alanyl-D-glutaminyl-L-lysyl-D-alanyl-D-alanine  (cytosol)
   Genes: IIE_RS06675
   MetaNetX MNXR83019

24. Hexadecanoyl(palmitoyl)-glycerol-3-phosphate O-acyltransferase
   Glycerol 3-phosphate + fa6coa,Iso-C16:0 CoA Isohexadecanoyl-CoA ⇌ 1-hexadecanoyl-sn-glycerol 3-phosphate + CoA  (cytosol)
   Genes: (WP_000610869.1 or WP_000258975.1) or (IIE_RS07175 and IIE_RS05935)
   MetaNetX MNXR80496

25. isoheptadecanoyl-UDP-glucosyltransferase (monoglucosyl)
   1,2-Diisoheptadecanoyl-sn-glycerol + UDPglucose ⇌ H+ + Monoglucosyl-1,2 diisoheptadecanoylglycerol + UDP  (cytosol)
   Genes: IIE_RS28565
   MetaNetX MNXR80528

26. isoheptadecanoyl-UDP-glucosyltransferase (diglucosyl)
   Monoglucosyl-1,2 diisoheptadecanoylglycerol + UDPglucose ⇌ Diglucosyl-1,2 diisoheptadecanoylglycerol + H+ + UDP  (cytosol)
   Genes: IIE_RS28565
   MetaNetX MNXR80519

27. isoheptadecanoyl-lipoteichoic acid synthesis (n=24), linked, unsubstituted, EC 2.7.8.12
   24 CDPglycerol + Diglucosyl-1,2 diisoheptadecanoylglycerol ⇌ 24 CMP + 24 H+ + Isoheptadecanoyllipoteichoic acid (n=24), linked, unsubstituted  (cytosol)
   MetaNetX MNXR28749

28. Isoheptadecanoyl-lipoteichoic acid synthesis n=24 linked glucose substituted
   Isoheptadecanoyllipoteichoic acid (n=24), linked, unsubstituted + 24 UDPglucose ⇌ 24 H+ + Isoheptadecanoyllipoteichoic acid (n=24), linked, glucose substituted + 24 UDP  (cytosol)
   Genes: IIE_RS23630
   MetaNetX MNXR80537

29. Isoheptadecanoyl-lipoteichoic acid synthesis n=24 unlinked D-alanine substituted
   24 D-alanine + 24 ATP + Isoheptadecanoyllipoteichoic acid (n=24), linked, unsubstituted → 24 AMP + 24 H2O + Isoheptadecanoyllipoteichoic acid (n=24), linked, D-alanine substituted + 24 Diphosphate  (cytosol)
   Genes: IIE_RS10890 or IIE_RS17985
   MetaNetX MNXR28776

30. isoheptadecanoyl-lipoteichoic acid synthesis (n=24), linked, N-acetylglucosamine substituted, EC 2.7.8.-
   Isoheptadecanoyllipoteichoic acid (n=24), linked, unsubstituted + 24 UDP-N-acetyl-alpha-D-glucosamine(2-) ⇌ 24 H+ + Isoheptadecanoyllipoteichoic acid (n=24), linked, N-acetyl-D-glucosamine + 24 UDP  (cytosol)
   Genes: IIE_RS22525
   MetaNetX MNXR67457

31. isopentadecanoyl-UDP-glucosyltransferase (monoglucosyl)
   1,2-Diisopentadecanoyl-sn-glycerol + UDPglucose ⇌ H+ + Monoglucosyl-1,2 diisopentadecanoylglycerol + UDP  (cytosol)
   Genes: IIE_RS28565
   MetaNetX MNXR80531

32. isopentadecanoyl-UDP-glucosyltransferase (diglucosyl)
   Monoglucosyl-1,2 diisopentadecanoylglycerol + UDPglucose ⇌ Diglucosyl-1,2 diisopentadecanoylglycerol + H+ + UDP  (cytosol)
   Genes: IIE_RS28565
   MetaNetX MNXR80522

33. isotetradecanoyl-UDP-glucosyltransferase (monoglucosyl)
   1,2-Diisotetradecanoyl-sn-glycerol + UDPglucose ⇌ H+ + Monoglucosyl-1,2 diisotetradecanoylglycerol + UDP  (cytosol)
   Genes: IIE_RS28565
   MetaNetX MNXR80530

34. isotetradecanoyl-UDP-glucosyltransferase (diglucosyl)
   Monoglucosyl-1,2 diisotetradecanoylglycerol + UDPglucose ⇌ Diglucosyl-1,2 diisotetradecanoylglycerol + H+ + UDP  (cytosol)
   Genes: IIE_RS28565
   MetaNetX MNXR80521

35. isohexadecanoyl-UDP-glucosyltransferase (monoglucosyl)
   1,2-Diisohexadecanoyl-sn-glycerol + UDPglucose ⇌ H+ + Monoglucosyl-1,2 diisohexadecanoylglycerol + UDP  (cytosol)
   Genes: IIE_RS28565
   MetaNetX MNXR80533

36. isohexadecanoyl-UDP-glucosyltransferase (diglucosyl)
   Monoglucosyl-1,2 diisohexadecanoylglycerol + UDPglucose ⇌ Diglucosyl-1,2 diisohexadecanoylglycerol + H+ + UDP  (cytosol)
   Genes: IIE_RS28565
   MetaNetX MNXR80524

37. Myristoyl-UDP-glucosyltransferase monoglucosyl
   1,2-Diacyl-sn-glycerol (ditetradecanoyl, n-C14:0) + UDPglucose ⇌ H+ + Monoglucosyl-1,2 dimyristoylglycerol + UDP  (cytosol)
   Genes: IIE_RS28565
   MetaNetX MNXR80526

38. Myristoyl-UDP-glucosyltransferase diglucosyl
   Monoglucosyl-1,2 dimyristoylglycerol + UDPglucose ⇌ Diglucosyl-1,2 dimyristoylglycerol + H+ + UDP  (cytosol)
   Genes: IIE_RS28565
   MetaNetX MNXR80517

39. phosphoglucosamine mutase, EC 5.4.2.10
   D-Glucosamine 1-phosphate ⇌ D-Glucosamine 6-phosphate  (cytosol)
   Genes: 1053225.3.6078_3.peg
   MetaNetX MNXR4183

40. Palmitoyl-UDP-glucosyltransferase monoglucosyl
   1,2-Diacyl-sn-glycerol (dihexadecanoyl, n-C16:0) + UDPglucose ⇌ H+ + Monoglucosyl-1,2 dipalmitoylglycerol + UDP  (cytosol)
   Genes: IIE_RS28565
   MetaNetX MNXR80525

41. Palmitoyl-UDP-glucosyltransferase diglucosyl
   Monoglucosyl-1,2 dipalmitoylglycerol + UDPglucose ⇌ Diglucosyl-1,2 dipalmitoylglycerol + H+ + UDP  (cytosol)
   Genes: IIE_RS28565
   MetaNetX MNXR80516

42. Stearoyl-glycerol-3-phosphate O-acyltransferase
   Glycerol 3-phosphate + Stearoyl-CoA (n-C18:0CoA) → 1-octadecanoyl-sn-glycerol 3-phosphate + CoA  (cytosol)
   Genes: (WP_000258975.1 or WP_000610869.1) or (IIE_RS05935 and IIE_RS07175)
   MetaNetX MNXR92341

43. Stearoyl-UDP-glucosyltransferase monoglucosyl
   1,2-Diacyl-sn-glycerol (dioctadecanoyl, n-C18:0) + UDPglucose → H+ + Monoglucosyl-1,2 distearoylglycerol + UDP  (cytosol)
   Genes: IIE_RS28565
   MetaNetX MNXR94335

44. Stearoyl-UDP-glucosyltransferase diglucosyl
   Monoglucosyl-1,2 distearoylglycerol + UDPglucose → Diglucosyl-1,2 distearoylglycerol + H+ + UDP  (cytosol)
   Genes: IIE_RS28565
   MetaNetX MNXR80518

45. stearoyl-lipoteichoic acid synthesis (n=24), linked, unsubstituted, EC 2.7.8.12
   24 CDPglycerol + Diglucosyl-1,2 distearoylglycerol ⇌ 24 CMP + 24 H+ + Stearoyllipoteichoic acid (n=24), linked, unsubstituted  (cytosol)
   MetaNetX MNXR28748

46. Stearoyl-lipoteichoic acsd synthesis n=24 linked glucose substituted
   Stearoyllipoteichoic acid (n=24), linked, unsubstituted + 24 UDPglucose ⇌ 24 H+ + Stearoyllipoteichoic acid (n=24), linked, glucose substituted + 24 UDP  (cytosol)
   Genes: IIE_RS23630
   MetaNetX MNXR80536

47. Stearoyl-lipoteichoic acid synthesis n=24 unlinked D-alanine substituted
   24 D-alanine + 24 ATP + Stearoyllipoteichoic acid (n=24), linked, unsubstituted → 24 AMP + 24 H2O + 24 Diphosphate + Stearoyllipoteichoic acid (n=24), linked, D-alanine substituted  (cytosol)
   Genes: IIE_RS17985 or IIE_RS10890
   MetaNetX MNXR28775

48. stearoyl-lipoteichoic acid synthesis (n=24), linked, N-acetylglucosamine substituted, EC 2.7.8.-
   Stearoyllipoteichoic acid (n=24), linked, unsubstituted + 24 UDP-N-acetyl-alpha-D-glucosamine(2-) ⇌ 24 H+ + Stearoyllipoteichoic acid (n=24), linked, N-acetyl-D-glucosamine + 24 UDP  (cytosol)
   Genes: IIE_RS22525
   MetaNetX MNXR67456

49. Tetradecanoyl-CoA(myristoyl)-glycerol-3-phosphate O-acyltransferase
   Glycerol 3-phosphate + Tetradecanoyl-CoA (n-C14:0CoA) ⇌ 1-tetradecanoyl-sn-glycerol 3-phosphate + CoA  (cytosol)
   Genes: (WP_000258975.1 or WP_000610869.1) or (IIE_RS07175 and IIE_RS05935)
   MetaNetX MNXR28660

50. DTDP-4-Dehydrorhamnose 3, 5-Epimerase, EC 5.1.3.13
   dTDP-4-dehydro-6-deoxy-alpha-D-glucose(2-) → dTDP-4-dehydro-6-deoxy-L-mannose(2-)  (cytosol)
   Genes: IIE_RS18710 or WP_000869415.1
   MetaNetX MNXR74752

51. anteisoheptadecanoyl-lipoteichoic acid synthesis (n=24), linked, unsubstituted, EC 2.7.8.12
   24 CDPglycerol + Diglucosyl-1,2 dianteisoheptadecanoylglycerol ⇌ Anteisoheptadecanoyllipoteichoic acid (n=24), linked, unsubstituted + 24 CMP + 24 H+  (cytosol)
   MetaNetX MNXR28750

52. Anteisoheptadecanoyl-lipoteichoic acid synthesis n=24 linked glucose substituted
   Anteisoheptadecanoyllipoteichoic acid (n=24), linked, unsubstituted + 24 UDPglucose ⇌ Anteisoheptadecanoyllipoteichoic acid (n=24), linked, glucose substituted + 24 H+ + 24 UDP  (cytosol)
   Genes: IIE_RS23630
   MetaNetX MNXR80538

53. Anteisoheptadecanoyl-lipoteichoic acid synthesis n=24 unlinked D-alanine substituted
   Anteisoheptadecanoyllipoteichoic acid (n=24), linked, unsubstituted + 24 D-alanine + 24 ATP → Anteisoheptadecanoyllipoteichoic acid (n=24), linked, D-alanine substituted + 24 AMP + 24 H2O + 24 Diphosphate  (cytosol)
   Genes: IIE_RS10890 or IIE_RS17985
   MetaNetX MNXR28777

54. anteisoheptadecanoyl-lipoteichoic acid synthesis (n=24), linked, N-acetylglucosamine substituted, EC 2.7.8.-
   Anteisoheptadecanoyllipoteichoic acid (n=24), linked, unsubstituted + 24 UDP-N-acetyl-alpha-D-glucosamine(2-) ⇌ Anteisoheptadecanoyllipoteichoic acid (n=24), linked, N-acetyl-D-glucosamine + 24 H+ + 24 UDP  (cytosol)
   Genes: IIE_RS22525
   MetaNetX MNXR67458

55. Myristoyl-lipoteichoic acid synthesis n=24 linked glucose substituted
   Myristoyllipoteichoic acid (n=24), linked, unsubstituted + 24 UDPglucose ⇌ 24 H+ + Myristoyllipoteichoic acid (n=24), linked, glucose substituted + 24 UDP  (cytosol)
   Genes: IIE_RS23630
   MetaNetX MNXR80535

56. Palmitoyl-lipoteichoic acid synthesis n=24 linked glucose substituted
   Palmitoyllipoteichoic acid (n=24), linked, unsubstituted + 24 UDPglucose ⇌ 24 H+ + Palmitoyllipoteichoic acid (n=24), linked, glucose substituted + 24 UDP  (cytosol)
   Genes: IIE_RS23630
   MetaNetX MNXR80534

57. Anteisopentadecanoyl-lipoteichoic acid synthesis n=24 linked glucose substituted
   Anteisopentadecanoyllipoteichoic acid (n=24), linked, unsubstituted + 24 UDPglucose ⇌ Anteisopentadecanoyllipoteichoic acid (n=24), linked, glucose substituted + 24 H+ + 24 UDP  (cytosol)
   Genes: IIE_RS23630
   MetaNetX MNXR80541

58. Isotetradecanoyl-lipoteichoic acid synthesis n=24 linked glucose substituted
   Isotetradecanoyllipoteichoic acid (n=24), linked, unsubstituted + 24 UDPglucose ⇌ 24 H+ + Isotetradecanoyllipoteichoic acid (n=24), linked, glucose substituted + 24 UDP  (cytosol)
   Genes: IIE_RS23630
   MetaNetX MNXR80539

59. Isopentadecanoyl-lipoteichoic acid synthesis n=24 linked glucose substituted
   Isopentadecanoyllipoteichoic acid (n=24), linked, unsubstituted + 24 UDPglucose ⇌ 24 H+ + Isopentadecanoyllipoteichoic acid (n=24), linked, glucose substituted + 24 UDP  (cytosol)
   Genes: IIE_RS23630
   MetaNetX MNXR80540

60. Isohexadecanoyl-lipoteichoic acid synthesis n=24 linked glucose substituted
   Isohexadecanoyllipoteichoic acid (n=24), linked, unsubstituted + 24 UDPglucose ⇌ 24 H+ + Isohexadecanoyllipoteichoic acid (n=24), linked, glucose substituted + 24 UDP  (cytosol)
   Genes: IIE_RS23630
   MetaNetX MNXR80542

61. Myristoyl-lipoteichoic acid synthesis n=24 unlinked D-alanine substituted
   24 D-alanine + 24 ATP + Myristoyllipoteichoic acid (n=24), linked, unsubstituted → 24 AMP + 24 H2O + Myristoyllipoteichoic acid (n=24), linked, D-alanine substituted + 24 Diphosphate  (cytosol)
   Genes: IIE_RS17985 or IIE_RS10890
   MetaNetX MNXR94336

62. Palmitoyl-lipoteichoic acid synthesis n=24 unlinked D-alanine substituted
   24 D-alanine + 24 ATP + Palmitoyllipoteichoic acid (n=24), linked, unsubstituted → 24 AMP + 24 H2O + Palmitoyllipoteichoic acid (n=24), linked, D-alanine substituted + 24 Diphosphate  (cytosol)
   Genes: IIE_RS10890 or IIE_RS17985
   MetaNetX MNXR28773

63. Anteisopentadecanoyl-lipoteichoic acid synthesis n=24 unlinked D-alanine substituted
   Anteisopentadecanoyllipoteichoic acid (n=24), linked, unsubstituted + 24 D-alanine + 24 ATP → Anteisopentadecanoyllipoteichoic acid (n=24), linked, D-alanine substituted + 24 AMP + 24 H2O + 24 Diphosphate  (cytosol)
   Genes: IIE_RS17985 or IIE_RS10890
   MetaNetX MNXR80543

64. Isotetradecanoyl-lipoteichoic acid synthesis n=24 unlinked D-alanine substituted
   24 D-alanine + 24 ATP + Isotetradecanoyllipoteichoic acid (n=24), linked, unsubstituted → 24 AMP + 24 H2O + Isotetradecanoyllipoteichoic acid (n=24), linked, D-alanine substituted + 24 Diphosphate  (cytosol)
   Genes: IIE_RS10890 or IIE_RS17985
   MetaNetX MNXR28778

65. Isopentadecanoyl-lipoteichoic acid synthesis n=24 unlinked D-alanine substituted
   24 D-alanine + 24 ATP + Isopentadecanoyllipoteichoic acid (n=24), linked, unsubstituted → 24 AMP + 24 H2O + Isopentadecanoyllipoteichoic acid (n=24), linked, D-alanine substituted + 24 Diphosphate  (cytosol)
   Genes: IIE_RS10890 or IIE_RS17985
   MetaNetX MNXR28779

66. Isohexadecanoyl-lipoteichoic acid synthesis n=24 unlinked D-alanine substituted
   24 D-alanine + 24 ATP + Isohexadecanoyllipoteichoic acid (n=24), linked, unsubstituted → 24 AMP + 24 H2O + Isohexadecanoyllipoteichoic acid (n=24), linked, D-alanine substituted + 24 Diphosphate  (cytosol)
   Genes: IIE_RS17985 or IIE_RS10890
   MetaNetX MNXR28781

67. myristoyl-lipoteichoic acid synthesis (n=24), linked, N-acetylglucosamine substituted, EC 2.7.8.-
   Myristoyllipoteichoic acid (n=24), linked, unsubstituted + 24 UDP-N-acetyl-alpha-D-glucosamine(2-) ⇌ 24 H+ + Myristoyllipoteichoic acid (n=24), linked, N-acetyl-D-glucosamine + 24 UDP  (cytosol)
   Genes: IIE_RS22525
   MetaNetX MNXR67455

68. palmitoyl-lipoteichoic acid synthesis (n=24), linked, N-acetylglucosamine substituted, EC 2.7.8.-
   Palmitoyllipoteichoic acid (n=24), linked, unsubstituted + 24 UDP-N-acetyl-alpha-D-glucosamine(2-) ⇌ 24 H+ + Palmitoyllipoteichoic acid (n=24), linked, N-acetyl-D-glucosamine + 24 UDP  (cytosol)
   Genes: IIE_RS22525
   MetaNetX MNXR67454

69. anteisopentadecanoyl-lipoteichoic acid synthesis (n=24), linked, N-acetylglucosamine substituted, EC 2.7.8.-
   Anteisopentadecanoyllipoteichoic acid (n=24), linked, unsubstituted + 24 UDP-N-acetyl-alpha-D-glucosamine(2-) ⇌ Anteisopentadecanoyllipoteichoic acid (n=24), linked, N-acetyl-D-glucosamine + 24 H+ + 24 UDP  (cytosol)
   Genes: IIE_RS22525
   MetaNetX MNXR67461

70. isotetradecanoyl-lipoteichoic acid synthesis (n=24), linked, N-acetylglucosamine substituted, EC 2.7.8.-
   Isotetradecanoyllipoteichoic acid (n=24), linked, unsubstituted + 24 UDP-N-acetyl-alpha-D-glucosamine(2-) ⇌ 24 H+ + Isotetradecanoyllipoteichoic acid (n=24), linked, N-acetyl-D-glucosamine + 24 UDP  (cytosol)
   Genes: IIE_RS22525
   MetaNetX MNXR67459

71. isopentadecanoyl-lipoteichoic acid synthesis (n=24), linked, N-acetylglucosamine substituted, EC 2.7.8.-
   Isopentadecanoyllipoteichoic acid (n=24), linked, unsubstituted + 24 UDP-N-acetyl-alpha-D-glucosamine(2-) ⇌ 24 H+ + Isopentadecanoyllipoteichoic acid (n=24), linked, N-acetyl-D-glucosamine + 24 UDP  (cytosol)
   Genes: IIE_RS22525
   MetaNetX MNXR67460

72. isohexadecanoyl-lipoteichoic acid synthesis (n=24), linked, N-acetylglucosamine substituted, EC 2.7.8.-
   Isohexadecanoyllipoteichoic acid (n=24), linked, unsubstituted + 24 UDP-N-acetyl-alpha-D-glucosamine(2-) ⇌ 24 H+ + Isohexadecanoyllipoteichoic acid (n=24), linked, N-acetyl-D-glucosamine + 24 UDP  (cytosol)
   Genes: IIE_RS22525
   MetaNetX MNXR67462

73. UDP-N-acetylenolpyruvoylglucosamine reductase, EC 1.1.1.158
   H+ + NADPH + UDP-N-acetyl-3-O-(1-carboxyvinyl)-D-glucosamine → NADP+ + UDP-N-acetylmuramate  (cytosol)
   Genes: IIE_RS05645 or IIE_RS22040 or WP_000946323.1 or IIE_RS16640 or WP_000437018.1
   MetaNetX MNXR55988

74. UDP-N-acetylmuramoyl-L-alanine synthetase, EC 6.3.2.8
   L-alanine + ATP + UDP-N-acetylmuramate → ADP + H+ + phosphate + UDP-N-acetylmuramoyl-L-alanine  (cytosol)
   Genes: IIE_RS01115 or WP_000012501.1
   MetaNetX MNXR55986

75. UDP-N-acetylmuramoyl-L-alanyl-D-glutamate synthetase, EC 6.3.2.9
   ATP + D-Glutamate + UDP-N-acetylmuramoyl-L-alanine → ADP + H+ + phosphate + UDP-N-acetylmuramoyl-L-alanyl-D-glutamate  (cytosol)
   Genes: WP_000860112.1 or IIE_RS05630
   MetaNetX MNXR5205

76. UDP-N-acetylmuramoyl-L-alanyl-D-glutamate:L-lysine ligase
   ATP + L-lysine + UDP-N-acetylmuramoyl-L-alanyl-D-glutamate ⇌ ADP + H+ + phosphate + UDP-N-acetylmuramoyl-L-alanyl-alpha-D-glutamyl-L-lysine  (cytosol)
   Genes: WP_000642750.1 or WP_000366599.1 or IIE_RS03465

77. UDP-N-acetylmuramoyl-L-alanyl-D-glutamyl-meso-2,6-diaminopimelate synthetase, EC 6.3.2.13
   meso-2,6-Diaminoheptanedioate + ATP + UDP-N-acetylmuramoyl-L-alanyl-D-glutamate → ADP + H+ + phosphate + UDP-N-acetylmuramoyl-L-alanyl-D-gamma-glutamyl-meso-2,6-diaminopimelate  (cytosol)
   Genes: IIE_RS05620
   MetaNetX MNXR5186

78. UDP-N-acetylmuramoyl-L-alanyl-D-glutamyl-meso-2,6-diaminopimeloyl-D-alanyl-D-alanine synthetase, EC 6.3.2.15
   D-Alanyl-D-alanine + ATP + UDP-N-acetylmuramoyl-L-alanyl-D-gamma-glutamyl-meso-2,6-diaminopimelate → ADP + H+ + phosphate + UDP-N-acetylmuramoyl-L-alanyl-D-glutamyl-meso-2,6-diaminopimeloyl-D-alanyl-D-alanine  (cytosol)
   MetaNetX MNXR5251

79. Undecaprenyl diphosphate synthase, EC 2.5.1.31
   Farnesyl diphosphate + 8 Isopentenyl diphosphate → 8 Diphosphate + Undecaprenyl diphosphate  (cytosol)
   Genes: IIE_RS06085
   MetaNetX MNXR55990

80. URFGTT, EC 2.1.1.-
   2-Octaprenyl-6-methoxy-1,4-benzoquinone + S-Adenosyl-L-methionine → 2-Octaprenyl-3-methyl-6-methoxy-1,4-benzoquinone + S-Adenosyl-L-homocysteine + H+  (cytosol)
   Genes: 1053225.3.2890_13.peg or 1053225.3.3469_13.peg
   MetaNetX MNXR56039

Genes: IIE_RS22525, WP_000960326.1, IIE_RS20155, IIE_RS10890, IIE_RS17985, IIE_RS17970, WP_000807310.1, IIE_RS17980, IIE_RS17975, WP_000642750.1, WP_000366599.1, IIE_RS03465, IIE_RS05625, WP_000893060.1, WP_000625682.1, IIE_RS27715, 1053225.3.4847_5_4.peg, IIE_RS06675, WP_000610869.1, WP_000258975.1, IIE_RS07175, IIE_RS05935, IIE_RS28565, IIE_RS19355, IIE_RS17535, IIE_RS13400, IIE_RS23405, IIE_RS17055, 1053225.3.6078_3.peg, IIE_RS23630, WP_000730997.1, IIE_RS18710, WP_000869415.1, IIE_RS16870, IIE_RS16865, IIE_RS05620, IIE_RS03530, WP_025689214.1, WP_000724776.1, WP_000047562.1, IIE_RS06455, IIE_RS05640, WP_000860112.1, IIE_RS05630, IIE_RS01115, WP_000012501.1, IIE_RS05645, IIE_RS22040, WP_000946323.1, IIE_RS16640, WP_000437018.1, WP_000796253.1, IIE_RS32740, WP_001279957.1, IIE_RS29465, WP_001110126.1, IIE_RS11575, WP_000010592.1, IIE_RS17910, IIE_RS06085, 1053225.3.2890_13.peg, 1053225.3.3469_13.peg

Subsystem: Cell wall biosynthesis